Lactobacillus johnsonii strain UBA1156 (Tjmoutinho/Lactobacillus): One carbon pool by folate
Organism: Lactobacillus johnsonii
8 reactions and 6 genes.
The model file names no subsystems; reactions are grouped by the subsystem or pathway that their identifiers have in BiGG, VMH, KEGG or MetaCyc, so a group may be only a fragment of its pathway.

1. 5,10-methylenetetrahydrofolate:NADP+ oxidoreductase (rxn00907_c), EC 1.5.1.5
   NADP + 5-10-Methylenetetrahydrofolate <=> NADPH + 5-10-Methenyltetrahydrofolate  (cytosol)
   Genes: (33959_._342_._peg_._1287 or 33959_._342_._peg_._750) and (33959_._342_._peg_._1287 or 33959_._342_._peg_._750)

2. 5,10-Methenyltetrahydrofolate 5-hydrolase(decyclizing) (rxn01211_c), EC 3.5.4.9
   H2O + 5-10-Methenyltetrahydrofolate <=> H+ + 10-Formyltetrahydrofolate  (cytosol)
   Genes: 33959_._342_._peg_._777 or ((33959_._342_._peg_._1287 or 33959_._342_._peg_._750) and (33959_._342_._peg_._1287 or 33959_._342_._peg_._750))

3. Formate:tetrahydrofolate ligase (ADP-forming) (rxn00690_c), EC 6.3.4.3
   ATP + Formate + Tetrahydrofolate <=> ADP + Phosphate + 10-Formyltetrahydrofolate  (cytosol)
   Genes: 33959_._342_._peg_._777

4. 5-Formyltetrahydrofolate:L-glutamate N-formiminotransferase (rxn02283_c), EC 2.1.2.5
   L-Glutamate + 5-Formyltetrahydrofolate <=> H+ + Tetrahydrofolate + N-Formyl-L-glutamate  (cytosol)
   Genes: 33959_._342_._peg_._1277

5. 5,6,7,8-Tetrahydrofolate:NADP+ oxidoreductase (rxn00686_c), EC 1.5.1.3
   NADP + Tetrahydrofolate <=> NADPH + H+ + Dihydrofolate  (cytosol)
   Genes: 33959_._342_._peg_._1207

6. Dihydrofolate:NADP+ oxidoreductase (rxn01602_c), EC 1.5.1.3
   NADP + Dihydrofolate <=> NADPH + H+ + Folate  (cytosol)
   Genes: 33959_._342_._peg_._1207

7. 5-Formyltetrahydrofolate cyclo-ligase (ADP-forming) (rxn01653_c), EC 6.3.3.2
   ATP + 5-Formyltetrahydrofolate => ADP + Phosphate + 5-10-Methenyltetrahydrofolate  (cytosol)
   Genes: 33959_._342_._peg_._220

8. 5-methyltetrahydrofolate:NADP+ oxidoreductase (rxn00910_c), EC 1.5.1.20
   NADPH + H+ + 5-10-Methylenetetrahydrofolate => NADP + 5-Methyltetrahydrofolate  (cytosol)